One subsystem of filtered-Reactions.tbl (DriesClose/Validation-PaRMMoSaHN), a genome-scale metabolic model of an organism or community that the file does not name: 3 reactions and 2 genes.

1. D-tagatose 1,6-bisphosphate D-glyceraldehyde-3-phosphate-lyase (glycerone-phosphate-forming), EC 4.1.2.40
   D-Tagatose 1,6-biphosphate ⇌ Glycerone-phosphate + Glyceraldehyde3-phosphate  (cytosol)
   Genes: KDHFCO_11230
   KEGG R01069; MetaNetX MNXR104798

2. N-Acetyl-D-glucosamine-6-phosphate amidohydrolase, EC 3.5.1.25, 3.5.1.80
   H2O + N-Acetyl-D-glucosamine 6-phosphate → Acetate + D-Glucosamine phosphate  (cytosol)
   Genes: KDHFCO_05855
   KEGG R02059; MetaNetX MNXR95528

3. N-Acetyl-D-galactosamine 6-phosphate amidohydrolase, EC 3.5.1.25, 3.5.1.80
   H2O + N-Acetyl-D-galactosamine 6-phosphate ⇌ Acetate + D-Galactosamine 6-phosphate  (cytosol)
   Genes: KDHFCO_05855
   KEGG R05168; MetaNetX MNXR109369

Genes: KDHFCO_11230, KDHFCO_05855

Subsystem: N-acetyl-D-galactosamine degradation